# Riboflavin metabolism - Nitratidesulfovibrio vulgaris DP4
KEGG pathway dvl00740
Organism: Nitratidesulfovibrio vulgaris DP4 (Prokaryotes > Bacteria > Thermodesulfobacteriota > Nitratidesulfovibrio)
Derived from the reference map by orthology, which does not show that the pathway is active here.
Class: Metabolism > Metabolism of cofactors and vitamins

## Riboflavin biosynthesis, plants and bacteria, GTP => riboflavin/FMN/FAD (module M00125, partly present)
1. GTP => 2,5-Diamino-6-(5-phospho-D-ribosylamino)pyrimidin-4(3H)-one. GTP + 4 H2O <=> Formate + 2,5-Diamino-6-(5-phospho-D-ribosylamino)pyrimidin-4(3H)-one + 2 Orthophosphate (R00425, EC 3.5.4.25). Catalysed by 3,4-dihydroxy 2-butanone 4-phosphate synthase / GTP cyclohydrolase II: Dvul_1858.
2. 2,5-Diamino-6-(5-phospho-D-ribosylamino)pyrimidin-4(3H)-one => 5-Amino-6-(5'-phosphoribosylamino)uracil. 2,5-Diamino-6-(5-phospho-D-ribosylamino)pyrimidin-4(3H)-one + H2O <=> 5-Amino-6-(5'-phosphoribosylamino)uracil + Ammonia (R03459, EC 3.5.4.26). Catalysed by diaminohydroxyphosphoribosylaminopyrimidine deaminase / 5-amino-6-(5-phosphoribosylamino)uracil reductase: Dvul_1856.
3. 5-Amino-6-(5'-phosphoribosylamino)uracil => 5-Amino-6-(5'-phospho-D-ribitylamino)uracil. 5-Amino-6-(5'-phospho-D-ribitylamino)uracil + NADP+ <=> 5-Amino-6-(5'-phosphoribosylamino)uracil + NADPH + H+ (R03458, EC 1.1.1.193). Catalysed by diaminohydroxyphosphoribosylaminopyrimidine deaminase / 5-amino-6-(5-phosphoribosylamino)uracil reductase: Dvul_1856.
4. 5-Amino-6-(5'-phospho-D-ribitylamino)uracil => 5-Amino-6-(1-D-ribitylamino)uracil. Reaction R07280. No gene is listed for this step.
5. New starting compound: D-Ribulose 5-phosphate => L-3,4-Dihydroxybutan-2-one 4-phosphate. D-Ribulose 5-phosphate <=> L-3,4-Dihydroxybutan-2-one 4-phosphate + Formate (R07281, EC 4.1.99.12). Catalysed by 3,4-dihydroxy 2-butanone 4-phosphate synthase: Dvul_1381; 3,4-dihydroxy 2-butanone 4-phosphate synthase / GTP cyclohydrolase II: Dvul_1858.
6. 5-Amino-6-(1-D-ribitylamino)uracil + L-3,4-Dihydroxybutan-2-one 4-phosphate => 6,7-Dimethyl-8-(D-ribityl)lumazine. 5-Amino-6-(1-D-ribitylamino)uracil + L-3,4-Dihydroxybutan-2-one 4-phosphate <=> 6,7-Dimethyl-8-(D-ribityl)lumazine + 2 H2O + Orthophosphate (R04457, EC 2.5.1.78). Catalysed by 6,7-dimethyl-8-ribityllumazine synthase: Dvul_1859.
7. 6,7-Dimethyl-8-(D-ribityl)lumazine => Riboflavin. 2 6,7-Dimethyl-8-(D-ribityl)lumazine <=> Riboflavin + 5-Amino-6-(1-D-ribitylamino)uracil (R00066, EC 2.5.1.9). Catalysed by riboflavin synthase: Dvul_1857.
8. Riboflavin => FMN. ATP + Riboflavin <=> ADP + FMN (R00549, EC 2.7.1.26). Catalysed by riboflavin kinase / FMN adenylyltransferase: Dvul_2486.
9. FMN => FAD. ATP + FMN <=> Diphosphate + FAD (R00161, EC 2.7.7.2). Catalysed by riboflavin kinase / FMN adenylyltransferase: Dvul_2486.

## Further reactions
  Dimethylallyl phosphate + Reduced FMN => Prenylated FMNH2. Dimethylallyl phosphate + Reduced FMN <=> Prenylated FMNH2 + Orthophosphate (R11225, EC 2.5.1.129). Catalysed by flavin prenyltransferase: Dvul_0082.
  Prenol => Dimethylallyl phosphate. Prenol + ATP <=> Dimethylallyl phosphate + ADP (R12897, EC 2.7.1.-). Catalysed by hydroxyethylthiazole kinase: Dvul_0899.
